2-acylglycerol O-acyltransferase 2 (gene MOGAT2, UniProt Q3SYC2, HMDBP03089, locus 11q13.5); also called Acyl-CoA:monoacylglycerol acyltransferase 2, Diacylglycerol O-acyltransferase candidate 5, Diacylglycerol acyltransferase 2-like protein 5, MGAT2, Monoacylglycerol O-acyltransferase 2, hDC5, hMGAT2 (part 38 of 49)

Organism: Homo sapiens

Associated metabolites:
PC(P-18:0/20:3(5Z,8Z,11Z)-O(14R,15S)); PC(P-18:0/20:3(5Z,8Z,14Z)-O(11S,12R)); PC(P-18:0/20:3(6,8,11)-OH(5)); PC(P-18:0/20:3(8Z,11Z,14Z)-2OH(5,6)); PC(P-18:0/20:3(8Z,11Z,14Z)-O(5,6)); PC(P-18:0/20:4(5E,8Z,12Z,14Z)-OH(11R)); PC(P-18:0/20:4(5Z,7E,11Z,14Z)-OH(9)); PC(P-18:0/20:4(5Z,8Z,10E,14Z)-OH(12S)); PC(P-18:0/20:4(5Z,8Z,11Z,13E)+=O(15)); PC(P-18:0/20:4(5Z,8Z,11Z,13E)-OH(15S)); PC(P-18:0/20:4(5Z,8Z,11Z,14Z)-OH(16R)); PC(P-18:0/20:4(5Z,8Z,11Z,14Z)-OH(17)); PC(P-18:0/20:4(5Z,8Z,11Z,14Z)-OH(18R)); PC(P-18:0/20:4(5Z,8Z,11Z,14Z)-OH(19S)); PC(P-18:0/20:4(5Z,8Z,11Z,14Z)-OH(20)); PC(P-18:0/20:4(6E,8Z,11Z,13E)-2OH(5S,15S)); PC(P-18:0/20:4(6E,8Z,11Z,14Z)+=O(5)); PC(P-18:0/20:4(6E,8Z,11Z,14Z)-OH(5S)); PC(P-18:0/20:4(6Z,8E,10E,14Z)-2OH(5S,12R)); PC(P-18:0/20:4(7E,9E,11Z,13E)-3OH(5S,6R,15S)); PC(P-18:0/20:4(8Z,11Z,14Z,17Z)-2OH(5S,6R)); PC(P-18:0/20:5(5Z,8Z,10E,14Z,17Z)-OH(12)); PC(P-18:0/20:5(5Z,8Z,11Z,14Z,16E)-OH(18)); PC(P-18:0/20:5(5Z,8Z,11Z,14Z,16E)-OH(18R)); PC(P-18:0/20:5(6E,8Z,11Z,14Z,17Z)-OH(5)); PC(P-18:0/20:5(7Z,9Z,11E,13E,17Z)-3OH(5,6,15)); PC(P-18:0/22:5(4Z,7Z,10Z,13Z,19Z)-O(16,17)); PC(P-18:0/22:6(4Z,7Z,10Z,12E,16Z,19Z)-OH(14)); PC(P-18:0/22:6(4Z,7Z,10Z,13E,15E,19Z)-OH(17)); PC(P-18:0/22:6(4Z,7Z,11E,13Z,15E,19Z)-2OH(10S,17)); PC(P-18:0/22:6(4Z,8Z,10Z,13Z,16Z,19Z)-OH(7)); PC(P-18:0/22:6(5Z,7Z,10Z,13Z,16Z,19Z)-OH(4)); PC(P-18:0/22:6(5Z,8E,10Z,13Z,15E,19Z)-2OH(7S, 17S)); PC(P-18:0/5-iso PGF2VI); PC(P-18:0/6 keto-PGF1alpha); PC(P-18:0/LTE4); PC(P-18:0/P-18:1(11Z)); PC(P-18:0/P-18:1(9Z)); PC(P-18:0/PGD1); PC(P-18:0/PGD2); PC(P-18:0/PGE1); PC(P-18:0/PGE2); PC(P-18:0/PGF1alpha); PC(P-18:0/PGF2alpha); PC(P-18:0/PGJ2); PC(P-18:0/TXB2); PC(P-18:1(11Z)/18:1(12Z)-2OH(9,10)); PC(P-18:1(11Z)/18:1(12Z)-O(9S,10R)); PC(P-18:1(11Z)/18:1(9Z)-O(12,13)); PC(P-18:1(11Z)/18:2(10E,12Z)+=O(9)); PC(P-18:1(11Z)/18:2(9Z,11E)+=O(13)); PC(P-18:1(11Z)/18:3(10,12,15)-OH(9)); PC(P-18:1(11Z)/18:3(9,11,15)-OH(13)); PC(P-18:1(11Z)/20:3(5Z,11Z,14Z)-O(8,9)); PC(P-18:1(11Z)/20:3(5Z,8Z,11Z)-O(14R,15S)); PC(P-18:1(11Z)/20:3(5Z,8Z,14Z)-O(11S,12R)); PC(P-18:1(11Z)/20:3(6,8,11)-OH(5)); PC(P-18:1(11Z)/20:3(8Z,11Z,14Z)-2OH(5,6)); PC(P-18:1(11Z)/20:3(8Z,11Z,14Z)-O(5,6)); PC(P-18:1(11Z)/20:4(5E,8Z,12Z,14Z)-OH(11R)); PC(P-18:1(11Z)/20:4(5Z,7E,11Z,14Z)-OH(9)); PC(P-18:1(11Z)/20:4(5Z,8Z,10E,14Z)-OH(12S)); PC(P-18:1(11Z)/20:4(5Z,8Z,11Z,13E)+=O(15)); PC(P-18:1(11Z)/20:4(5Z,8Z,11Z,13E)-OH(15S)); PC(P-18:1(11Z)/20:4(5Z,8Z,11Z,14Z)-OH(16R)); PC(P-18:1(11Z)/20:4(5Z,8Z,11Z,14Z)-OH(17)); PC(P-18:1(11Z)/20:4(5Z,8Z,11Z,14Z)-OH(18R)); PC(P-18:1(11Z)/20:4(5Z,8Z,11Z,14Z)-OH(19S)); PC(P-18:1(11Z)/20:4(5Z,8Z,11Z,14Z)-OH(20)); PC(P-18:1(11Z)/20:4(6E,8Z,11Z,13E)-2OH(5S,15S)); PC(P-18:1(11Z)/20:4(6E,8Z,11Z,14Z)+=O(5)); PC(P-18:1(11Z)/20:4(6E,8Z,11Z,14Z)-OH(5S)); PC(P-18:1(11Z)/20:4(6Z,8E,10E,14Z)-2OH(5S,12R)); PC(P-18:1(11Z)/20:4(7E,9E,11Z,13E)-3OH(5S,6R,15S)); PC(P-18:1(11Z)/20:4(8Z,11Z,14Z,17Z)-2OH(5S,6R)); PC(P-18:1(11Z)/20:5(5Z,8Z,10E,14Z,17Z)-OH(12)); PC(P-18:1(11Z)/20:5(5Z,8Z,11Z,14Z,16E)-OH(18)); PC(P-18:1(11Z)/20:5(5Z,8Z,11Z,14Z,16E)-OH(18R)); PC(P-18:1(11Z)/20:5(6E,8Z,11Z,14Z,17Z)-OH(5)); PC(P-18:1(11Z)/20:5(7Z,9Z,11E,13E,17Z)-3OH(5,6,15)); PC(P-18:1(11Z)/22:5(4Z,7Z,10Z,13Z,19Z)-O(16,17)); PC(P-18:1(11Z)/22:6(4Z,7Z,10Z,12E,16Z,19Z)-OH(14)); PC(P-18:1(11Z)/22:6(4Z,7Z,10Z,13E,15E,19Z)-OH(17)); PC(P-18:1(11Z)/22:6(4Z,7Z,11E,13Z,15E,19Z)-2OH(10S,17)); PC(P-18:1(11Z)/22:6(4Z,8Z,10Z,13Z,16Z,19Z)-OH(7)); PC(P-18:1(11Z)/22:6(5Z,7Z,10Z,13Z,16Z,19Z)-OH(4)); PC(P-18:1(11Z)/22:6(5Z,8E,10Z,13Z,15E,19Z)-2OH(7S, 17S)); PC(P-18:1(11Z)/5-iso PGF2VI); PC(P-18:1(11Z)/6 keto-PGF1alpha); PC(P-18:1(11Z)/LTE4); PC(P-18:1(11Z)/P-16:0); PC(P-18:1(11Z)/P-18:0); PC(P-18:1(11Z)/P-18:1(11Z)); PC(P-18:1(11Z)/P-18:1(9Z)); PC(P-18:1(11Z)/PGD1); PC(P-18:1(11Z)/PGD2); PC(P-18:1(11Z)/PGE1); PC(P-18:1(11Z)/PGE2); PC(P-18:1(11Z)/PGF1alpha); PC(P-18:1(11Z)/PGF2alpha); PC(P-18:1(11Z)/PGJ2); PC(P-18:1(11Z)/TXB2); PC(P-18:1(9Z)/18:1(12Z)-2OH(9,10)); PC(P-18:1(9Z)/18:1(12Z)-O(9S,10R)); PC(P-18:1(9Z)/18:1(9Z)-O(12,13)); PC(P-18:1(9Z)/18:2(10E,12Z)+=O(9)); PC(P-18:1(9Z)/18:2(9Z,11E)+=O(13)); PC(P-18:1(9Z)/18:3(10,12,15)-OH(9)); PC(P-18:1(9Z)/18:3(9,11,15)-OH(13)); PC(P-18:1(9Z)/20:3(5Z,11Z,14Z)-O(8,9)); PC(P-18:1(9Z)/20:3(5Z,8Z,11Z)-O(14R,15S)); PC(P-18:1(9Z)/20:3(5Z,8Z,14Z)-O(11S,12R)); PC(P-18:1(9Z)/20:3(6,8,11)-OH(5)); PC(P-18:1(9Z)/20:3(8Z,11Z,14Z)-2OH(5,6)); PC(P-18:1(9Z)/20:3(8Z,11Z,14Z)-O(5,6)); PC(P-18:1(9Z)/20:4(5E,8Z,12Z,14Z)-OH(11R)); PC(P-18:1(9Z)/20:4(5Z,7E,11Z,14Z)-OH(9)); PC(P-18:1(9Z)/20:4(5Z,8Z,10E,14Z)-OH(12S)); PC(P-18:1(9Z)/20:4(5Z,8Z,11Z,13E)+=O(15)); PC(P-18:1(9Z)/20:4(5Z,8Z,11Z,13E)-OH(15S)); PC(P-18:1(9Z)/20:4(5Z,8Z,11Z,14Z)-OH(16R)); PC(P-18:1(9Z)/20:4(5Z,8Z,11Z,14Z)-OH(17)); PC(P-18:1(9Z)/20:4(5Z,8Z,11Z,14Z)-OH(18R)); PC(P-18:1(9Z)/20:4(5Z,8Z,11Z,14Z)-OH(19S)); PC(P-18:1(9Z)/20:4(5Z,8Z,11Z,14Z)-OH(20)); PC(P-18:1(9Z)/20:4(6E,8Z,11Z,13E)-2OH(5S,15S)); PC(P-18:1(9Z)/20:4(6E,8Z,11Z,14Z)+=O(5)); PC(P-18:1(9Z)/20:4(6E,8Z,11Z,14Z)-OH(5S)); PC(P-18:1(9Z)/20:4(6Z,8E,10E,14Z)-2OH(5S,12R)); PC(P-18:1(9Z)/20:4(7E,9E,11Z,13E)-3OH(5S,6R,15S)); PC(P-18:1(9Z)/20:4(8Z,11Z,14Z,17Z)-2OH(5S,6R)); PC(P-18:1(9Z)/20:5(5Z,8Z,10E,14Z,17Z)-OH(12)); PC(P-18:1(9Z)/20:5(5Z,8Z,11Z,14Z,16E)-OH(18)); PC(P-18:1(9Z)/20:5(5Z,8Z,11Z,14Z,16E)-OH(18R)); PC(P-18:1(9Z)/20:5(6E,8Z,11Z,14Z,17Z)-OH(5)); PC(P-18:1(9Z)/20:5(7Z,9Z,11E,13E,17Z)-3OH(5,6,15)); PC(P-18:1(9Z)/22:5(4Z,7Z,10Z,13Z,19Z)-O(16,17)); PC(P-18:1(9Z)/22:6(4Z,7Z,10Z,12E,16Z,19Z)-OH(14)); PC(P-18:1(9Z)/22:6(4Z,7Z,10Z,13E,15E,19Z)-OH(17)); PC(P-18:1(9Z)/22:6(4Z,7Z,11E,13Z,15E,19Z)-2OH(10S,17)); PC(P-18:1(9Z)/22:6(4Z,8Z,10Z,13Z,16Z,19Z)-OH(7)); PC(P-18:1(9Z)/22:6(5Z,7Z,10Z,13Z,16Z,19Z)-OH(4)); PC(P-18:1(9Z)/22:6(5Z,8E,10Z,13Z,15E,19Z)-2OH(7S, 17S)); PC(P-18:1(9Z)/5-iso PGF2VI); PC(P-18:1(9Z)/6 keto-PGF1alpha); PC(P-18:1(9Z)/LTE4); PC(P-18:1(9Z)/P-16:0); PC(P-18:1(9Z)/P-18:0); PC(P-18:1(9Z)/P-18:1(11Z)); PC(P-18:1(9Z)/P-18:1(9Z)); PC(P-18:1(9Z)/PGD1); PC(P-18:1(9Z)/PGD2); PC(P-18:1(9Z)/PGE1); PC(P-18:1(9Z)/PGE2); PC(P-18:1(9Z)/PGF1alpha); PC(P-18:1(9Z)/PGF2alpha); PC(P-18:1(9Z)/PGJ2); PC(P-18:1(9Z)/TXB2); PC(PGD1/14:0); PC(PGD1/14:1(9Z)); PC(PGD1/16:0); PC(PGD1/16:1(9Z)); PC(PGD1/17:0); PC(PGD1/18:0); PC(PGD1/18:1(11Z)); PC(PGD1/18:1(9Z)); PC(PGD1/18:2(9Z,12Z)); PC(PGD1/18:3(6Z,9Z,12Z)); PC(PGD1/18:3(9Z,12Z,15Z)); PC(PGD1/18:4(6Z,9Z,12Z,15Z)); PC(PGD1/20:0); PC(PGD1/20:1(11Z)); PC(PGD1/20:2(11Z,14Z)); PC(PGD1/20:3(5Z,8Z,11Z)); PC(PGD1/20:3(8Z,11Z,14Z)); PC(PGD1/20:4(5Z,8Z,11Z,14Z)); PC(PGD1/20:4(8Z,11Z,14Z,17Z)); PC(PGD1/20:5(5Z,8Z,11Z,14Z,17Z)); PC(PGD1/22:0); PC(PGD1/22:1(13Z)); PC(PGD1/22:2(13Z,16Z)); PC(PGD1/22:3(10Z,13Z,16Z)); PC(PGD1/22:4(7Z,10Z,13Z,16Z)); PC(PGD1/22:5(4Z,7Z,10Z,13Z,16Z)); PC(PGD1/22:5(7Z,10Z,13Z,16Z,19Z)); PC(PGD1/22:6(4Z,7Z,10Z,13Z,16Z,19Z)); PC(PGD1/24:0); PC(PGD1/24:1(15Z)); PC(PGD1/2:0); PC(PGD1/DiMe(11,3)); PC(PGD1/DiMe(11,5)); PC(PGD1/DiMe(13,5)); PC(PGD1/DiMe(9,3)); PC(PGD1/DiMe(9,5)); PC(PGD1/P-16:0); PC(PGD1/P-18:0); PC(PGD1/P-18:1(11Z)); PC(PGD1/P-18:1(9Z)); PC(PGD2/14:0); PC(PGD2/14:1(9Z)); PC(PGD2/15:0); PC(PGD2/16:0); PC(PGD2/16:1(9Z)); PC(PGD2/17:0); PC(PGD2/18:0); PC(PGD2/18:1(11Z)); PC(PGD2/18:1(9Z)); PC(PGD2/18:2(9Z,12Z)); PC(PGD2/18:3(6Z,9Z,12Z)); PC(PGD2/18:3(9Z,12Z,15Z)); PC(PGD2/18:4(6Z,9Z,12Z,15Z)); PC(PGD2/20:0); PC(PGD2/20:1(11Z)); PC(PGD2/20:2(11Z,14Z)); PC(PGD2/20:3(5Z,8Z,11Z)); PC(PGD2/20:3(8Z,11Z,14Z)); PC(PGD2/20:4(5Z,8Z,11Z,14Z)); PC(PGD2/20:4(8Z,11Z,14Z,17Z)); PC(PGD2/20:5(5Z,8Z,11Z,14Z,17Z)); PC(PGD2/22:0); PC(PGD2/22:1(13Z)); PC(PGD2/22:2(13Z,16Z)); PC(PGD2/22:3(10Z,13Z,16Z)); PC(PGD2/22:4(7Z,10Z,13Z,16Z)); PC(PGD2/22:5(4Z,7Z,10Z,13Z,16Z)); PC(PGD2/22:5(7Z,10Z,13Z,16Z,19Z)); PC(PGD2/22:6(4Z,7Z,10Z,13Z,16Z,19Z)); PC(PGD2/24:0); PC(PGD2/24:1(15Z)); PC(PGD2/2:0); PC(PGD2/DiMe(11,3)); PC(PGD2/DiMe(11,5)); PC(PGD2/DiMe(13,5)); PC(PGD2/DiMe(9,3)); PC(PGD2/DiMe(9,5)); PC(PGD2/P-16:0); PC(PGD2/P-18:0); PC(PGD2/P-18:1(11Z)); PC(PGD2/P-18:1(9Z)); PC(PGE1/14:0); PC(PGE1/14:1(9Z)); PC(PGE1/15:0); PC(PGE1/16:0); PC(PGE1/16:1(9Z)); PC(PGE1/17:0); PC(PGE1/18:0); PC(PGE1/18:1(11Z)); PC(PGE1/18:1(9Z)); PC(PGE1/18:2(9Z,12Z)); PC(PGE1/18:3(6Z,9Z,12Z)); PC(PGE1/18:3(9Z,12Z,15Z)); PC(PGE1/18:4(6Z,9Z,12Z,15Z)); PC(PGE1/20:0); PC(PGE1/20:1(11Z)); PC(PGE1/20:2(11Z,14Z)); PC(PGE1/20:3(5Z,8Z,11Z)); PC(PGE1/20:3(8Z,11Z,14Z)); PC(PGE1/20:4(5Z,8Z,11Z,14Z)); PC(PGE1/20:4(8Z,11Z,14Z,17Z)); PC(PGE1/20:5(5Z,8Z,11Z,14Z,17Z)); PC(PGE1/22:0); PC(PGE1/22:1(13Z)); PC(PGE1/22:2(13Z,16Z)); PC(PGE1/22:3(10Z,13Z,16Z)); PC(PGE1/22:4(7Z,10Z,13Z,16Z)); PC(PGE1/22:5(4Z,7Z,10Z,13Z,16Z)); PC(PGE1/22:5(7Z,10Z,13Z,16Z,19Z)); PC(PGE1/22:6(4Z,7Z,10Z,13Z,16Z,19Z)); PC(PGE1/24:0); PC(PGE1/24:1(15Z)); PC(PGE1/2:0); PC(PGE1/DiMe(11,3)); PC(PGE1/DiMe(11,5)); PC(PGE1/DiMe(13,5)); PC(PGE1/DiMe(9,3)); PC(PGE1/DiMe(9,5)); PC(PGE1/P-16:0); PC(PGE1/P-18:0); PC(PGE1/P-18:1(11Z)); PC(PGE1/P-18:1(9Z)); PC(PGE2/14:0); PC(PGE2/14:1(9Z)); PC(PGE2/15:0); PC(PGE2/16:0); PC(PGE2/16:1(9Z)); PC(PGE2/17:0); PC(PGE2/18:0); PC(PGE2/18:1(11Z)); PC(PGE2/18:1(9Z)); PC(PGE2/18:2(9Z,12Z)); PC(PGE2/18:3(6Z,9Z,12Z)); PC(PGE2/18:3(9Z,12Z,15Z)); PC(PGE2/18:4(6Z,9Z,12Z,15Z)); PC(PGE2/20:0); PC(PGE2/20:1(11Z)); PC(PGE2/20:2(11Z,14Z)); PC(PGE2/20:3(5Z,8Z,11Z)); PC(PGE2/20:3(8Z,11Z,14Z)); PC(PGE2/20:4(5Z,8Z,11Z,14Z)); PC(PGE2/20:4(8Z,11Z,14Z,17Z)); PC(PGE2/20:5(5Z,8Z,11Z,14Z,17Z)); PC(PGE2/22:0); PC(PGE2/22:1(13Z)); PC(PGE2/22:2(13Z,16Z)); PC(PGE2/22:3(10Z,13Z,16Z)); PC(PGE2/22:4(7Z,10Z,13Z,16Z)); PC(PGE2/22:5(4Z,7Z,10Z,13Z,16Z)); PC(PGE2/22:5(7Z,10Z,13Z,16Z,19Z)); PC(PGE2/22:6(4Z,7Z,10Z,13Z,16Z,19Z)); PC(PGE2/24:0); PC(PGE2/24:1(15Z)); PC(PGE2/2:0); PC(PGE2/DiMe(11,3)); PC(PGE2/DiMe(11,5)); PC(PGE2/DiMe(13,5)); PC(PGE2/DiMe(9,3)); PC(PGE2/DiMe(9,5)); PC(PGE2/P-16:0); PC(PGE2/P-18:0); PC(PGE2/P-18:1(11Z)); PC(PGE2/P-18:1(9Z)); PC(PGF1alpha/14:0); PC(PGF1alpha/14:1(9Z)); PC(PGF1alpha/15:0); PC(PGF1alpha/16:0); PC(PGF1alpha/16:1(9Z)); PC(PGF1alpha/17:0); PC(PGF1alpha/18:0); PC(PGF1alpha/18:1(11Z)); PC(PGF1alpha/18:1(9Z)); PC(PGF1alpha/18:2(9Z,12Z)); PC(PGF1alpha/18:3(6Z,9Z,12Z)); PC(PGF1alpha/18:3(9Z,12Z,15Z)); PC(PGF1alpha/18:4(6Z,9Z,12Z,15Z)); PC(PGF1alpha/20:0); PC(PGF1alpha/20:1(11Z)); PC(PGF1alpha/20:2(11Z,14Z)); PC(PGF1alpha/20:3(5Z,8Z,11Z)); PC(PGF1alpha/20:3(8Z,11Z,14Z)); PC(PGF1alpha/20:4(5Z,8Z,11Z,14Z)); PC(PGF1alpha/20:4(8Z,11Z,14Z,17Z)); PC(PGF1alpha/20:5(5Z,8Z,11Z,14Z,17Z)); PC(PGF1alpha/22:0); PC(PGF1alpha/22:1(13Z)); PC(PGF1alpha/22:2(13Z,16Z)); PC(PGF1alpha/22:3(10Z,13Z,16Z)); PC(PGF1alpha/22:4(7Z,10Z,13Z,16Z)); PC(PGF1alpha/22:5(4Z,7Z,10Z,13Z,16Z)); PC(PGF1alpha/22:5(7Z,10Z,13Z,16Z,19Z)); PC(PGF1alpha/22:6(4Z,7Z,10Z,13Z,16Z,19Z)); PC(PGF1alpha/24:0); PC(PGF1alpha/24:1(15Z)); PC(PGF1alpha/2:0); PC(PGF1alpha/DiMe(11,3)); PC(PGF1alpha/DiMe(11,5)); PC(PGF1alpha/DiMe(13,5)); PC(PGF1alpha/DiMe(9,3)); PC(PGF1alpha/DiMe(9,5)); PC(PGF1alpha/P-16:0); PC(PGF1alpha/P-18:0); PC(PGF1alpha/P-18:1(11Z)); PC(PGF1alpha/P-18:1(9Z)); PC(PGF2alpha/14:0); PC(PGF2alpha/14:1(9Z)); PC(PGF2alpha/15:0); PC(PGF2alpha/16:0); PC(PGF2alpha/16:1(9Z)); PC(PGF2alpha/17:0); PC(PGF2alpha/18:0); PC(PGF2alpha/18:1(11Z)); PC(PGF2alpha/18:1(9Z)); PC(PGF2alpha/18:2(9Z,12Z)); PC(PGF2alpha/18:3(6Z,9Z,12Z)); PC(PGF2alpha/18:3(9Z,12Z,15Z)); PC(PGF2alpha/18:4(6Z,9Z,12Z,15Z)); PC(PGF2alpha/20:0); PC(PGF2alpha/20:1(11Z)); PC(PGF2alpha/20:2(11Z,14Z)); PC(PGF2alpha/20:3(5Z,8Z,11Z)); PC(PGF2alpha/20:3(8Z,11Z,14Z)); PC(PGF2alpha/20:4(5Z,8Z,11Z,14Z)); PC(PGF2alpha/20:4(8Z,11Z,14Z,17Z)); PC(PGF2alpha/20:5(5Z,8Z,11Z,14Z,17Z)); PC(PGF2alpha/22:0); PC(PGF2alpha/22:1(13Z)); PC(PGF2alpha/22:2(13Z,16Z)); PC(PGF2alpha/22:3(10Z,13Z,16Z)); PC(PGF2alpha/22:4(7Z,10Z,13Z,16Z)); PC(PGF2alpha/22:5(4Z,7Z,10Z,13Z,16Z)); PC(PGF2alpha/22:5(7Z,10Z,13Z,16Z,19Z)); PC(PGF2alpha/22:6(4Z,7Z,10Z,13Z,16Z,19Z)); PC(PGF2alpha/24:0); PC(PGF2alpha/24:1(15Z)); PC(PGF2alpha/2:0); PC(PGF2alpha/DiMe(11,3)); PC(PGF2alpha/DiMe(11,5)); PC(PGF2alpha/DiMe(13,5)); PC(PGF2alpha/DiMe(9,3)); PC(PGF2alpha/DiMe(9,5)); PC(PGF2alpha/P-16:0); PC(PGF2alpha/P-18:0); PC(PGF2alpha/P-18:1(11Z)); PC(PGF2alpha/P-18:1(9Z)); PC(PGJ2/14:0); PC(PGJ2/14:1(9Z)); PC(PGJ2/15:0); PC(PGJ2/16:0); PC(PGJ2/16:1(9Z)); PC(PGJ2/17:0); PC(PGJ2/18:0); PC(PGJ2/18:1(11Z)); PC(PGJ2/18:1(9Z)); PC(PGJ2/18:2(9Z,12Z)); PC(PGJ2/18:3(6Z,9Z,12Z)); PC(PGJ2/18:3(9Z,12Z,15Z)); PC(PGJ2/18:4(6Z,9Z,12Z,15Z)); PC(PGJ2/20:0); PC(PGJ2/20:1(11Z)); PC(PGJ2/20:2(11Z,14Z)); PC(PGJ2/20:3(5Z,8Z,11Z)); PC(PGJ2/20:3(8Z,11Z,14Z)); PC(PGJ2/20:4(5Z,8Z,11Z,14Z)); PC(PGJ2/20:4(8Z,11Z,14Z,17Z)); PC(PGJ2/20:5(5Z,8Z,11Z,14Z,17Z)); PC(PGJ2/22:0); PC(PGJ2/22:1(13Z)); PC(PGJ2/22:2(13Z,16Z)); PC(PGJ2/22:3(10Z,13Z,16Z)); PC(PGJ2/22:4(7Z,10Z,13Z,16Z)); PC(PGJ2/22:5(4Z,7Z,10Z,13Z,16Z)); PC(PGJ2/22:5(7Z,10Z,13Z,16Z,19Z)); PC(PGJ2/22:6(4Z,7Z,10Z,13Z,16Z,19Z)); PC(PGJ2/24:0); PC(PGJ2/24:1(15Z)); PC(PGJ2/2:0); PC(PGJ2/DiMe(11,3)); PC(PGJ2/DiMe(11,5)); PC(PGJ2/DiMe(13,5)); PC(PGJ2/DiMe(9,3)); PC(PGJ2/DiMe(9,5)); PC(PGJ2/P-16:0); PC(PGJ2/P-18:0); PC(PGJ2/P-18:1(11Z)); PC(PGJ2/P-18:1(9Z)); PC(TXB2/14:0); PC(TXB2/14:1(9Z)); PC(TXB2/15:0); PC(TXB2/16:0); PC(TXB2/16:1(9Z)); PC(TXB2/17:0); PC(TXB2/18:0); PC(TXB2/18:1(11Z)); PC(TXB2/18:1(9Z)); PC(TXB2/18:2(9Z,12Z)); PC(TXB2/18:3(6Z,9Z,12Z)); PC(TXB2/18:3(9Z,12Z,15Z)); PC(TXB2/18:4(6Z,9Z,12Z,15Z)); PC(TXB2/20:0); PC(TXB2/20:1(11Z)); PC(TXB2/20:2(11Z,14Z)); PC(TXB2/20:3(5Z,8Z,11Z)); PC(TXB2/20:3(8Z,11Z,14Z)); PC(TXB2/20:4(5Z,8Z,11Z,14Z)); PC(TXB2/20:4(8Z,11Z,14Z,17Z)); PC(TXB2/20:5(5Z,8Z,11Z,14Z,17Z)); PC(TXB2/22:0); PC(TXB2/22:1(13Z)); PC(TXB2/22:2(13Z,16Z)); PC(TXB2/22:3(10Z,13Z,16Z)); PC(TXB2/22:4(7Z,10Z,13Z,16Z)); PC(TXB2/22:5(4Z,7Z,10Z,13Z,16Z)); PC(TXB2/22:5(7Z,10Z,13Z,16Z,19Z)); PC(TXB2/22:6(4Z,7Z,10Z,13Z,16Z,19Z)); PC(TXB2/24:0); PC(TXB2/24:1(15Z)); PC(TXB2/2:0); PC(TXB2/DiMe(11,3)); PC(TXB2/DiMe(11,5)); PC(TXB2/DiMe(13,5)); PC(TXB2/DiMe(9,3)); PC(TXB2/DiMe(9,5)); PC(TXB2/P-16:0); PC(TXB2/P-18:0); PC(TXB2/P-18:1(11Z)); PC(TXB2/P-18:1(9Z)); PA(10:0/13:0); PA(10:0/17:0); PA(10:0/18:1(12Z)-2OH(9,10)); PA(10:0/18:1(12Z)-O(9S,10R)); PA(10:0/18:1(9Z)-O(12,13)); PA(10:0/18:2(10E,12Z)+=O(9)); PA(10:0/18:2(9Z,11E)+=O(13)); PA(10:0/18:3(10,12,15)-OH(9)); PA(10:0/18:3(9,11,15)-OH(13)); PA(10:0/19:0); PA(10:0/20:3(5Z,11Z,14Z)-O(8,9)); PA(10:0/20:3(5Z,8Z,11Z)-O(14R,15S)); PA(10:0/20:3(5Z,8Z,14Z)-O(11S,12R)); PA(10:0/20:3(6,8,11)-OH(5)); PA(10:0/20:3(8Z,11Z,14Z)-2OH(5,6)); PA(10:0/20:3(8Z,11Z,14Z)-O(5,6)); PA(10:0/20:4(5E,8Z,12Z,14Z)-OH(11R)); PA(10:0/20:4(5Z,7E,11Z,14Z)-OH(9)); PA(10:0/20:4(5Z,8Z,10E,14Z)-OH(12S)); PA(10:0/20:4(5Z,8Z,11Z,13E)+=O(15)); PA(10:0/20:4(5Z,8Z,11Z,13E)-OH(15S)); PA(10:0/20:4(5Z,8Z,11Z,14Z)-OH(16R)); PA(10:0/20:4(5Z,8Z,11Z,14Z)-OH(17)); PA(10:0/20:4(5Z,8Z,11Z,14Z)-OH(18R)); PA(10:0/20:4(5Z,8Z,11Z,14Z)-OH(19S)); PA(10:0/20:4(5Z,8Z,11Z,14Z)-OH(20)); PA(10:0/20:4(6E,8Z,11Z,13E)-2OH(5S,15S)); PA(10:0/20:4(6E,8Z,11Z,14Z)+=O(5)); PA(10:0/20:4(6E,8Z,11Z,14Z)-OH(5S)); PA(10:0/20:4(6Z,8E,10E,14Z)-2OH(5S,12R)); PA(10:0/20:4(7E,9E,11Z,13E)-3OH(5S,6R,15S)); PA(10:0/20:4(8Z,11Z,14Z,17Z)-2OH(5S,6R)); PA(10:0/20:5(5Z,8Z,10E,14Z,17Z)-OH(12)); PA(10:0/20:5(5Z,8Z,11Z,14Z,16E)-OH(18)); PA(10:0/20:5(5Z,8Z,11Z,14Z,16E)-OH(18R)); PA(10:0/20:5(6E,8Z,11Z,14Z,17Z)-OH(5)); PA(10:0/20:5(7Z,9Z,11E,13E,17Z)-3OH(5,6,15)); PA(10:0/21:0); PA(10:0/22:0); PA(10:0/22:5(4Z,7Z,10Z,13Z,19Z)-O(16,17)); PA(10:0/22:6(4Z,7Z,10Z,12E,16Z,19Z)-OH(14)); PA(10:0/22:6(4Z,7Z,10Z,13E,15E,19Z)-OH(17)); PA(10:0/22:6(4Z,7Z,11E,13Z,15E,19Z)-2OH(10S,17)); PA(10:0/22:6(4Z,8Z,10Z,13Z,16Z,19Z)-OH(7)); PA(10:0/22:6(5Z,7Z,10Z,13Z,16Z,19Z)-OH(4)); PA(10:0/22:6(5Z,8E,10Z,13Z,15E,19Z)-2OH(7S, 17S)); PA(10:0/5-iso PGF2VI); PA(10:0/6 keto-PGF1alpha); PA(10:0/8:0); PA(10:0/a-13:0); PA(10:0/a-15:0); PA(10:0/a-17:0); PA(10:0/a-21:0); PA(10:0/a-25:0); PA(10:0/i-12:0); PA(10:0/i-13:0); PA(10:0/i-14:0); PA(10:0/i-15:0); PA(10:0/i-16:0); PA(10:0/i-17:0); PA(10:0/i-18:0); PA(10:0/i-19:0); PA(10:0/i-20:0); PA(10:0/i-21:0); PA(10:0/i-22:0); PA(10:0/i-24:0); PA(10:0/LTE4); PA(10:0/PGD1); PA(10:0/PGD2); PA(10:0/PGE1); PA(10:0/PGE2); PA(10:0/PGF1alpha); PA(10:0/PGF2alpha); PA(10:0/PGJ2); PA(10:0/TXB2); PA(12:0/18:1(12Z)-2OH(9,10)); PA(12:0/18:1(12Z)-O(9S,10R)); PA(12:0/18:1(9Z)-O(12,13)); PA(12:0/18:2(10E,12Z)+=O(9)); PA(12:0/18:2(9Z,11E)+=O(13)); PA(12:0/18:3(10,12,15)-OH(9)); PA(12:0/18:3(9,11,15)-OH(13)); PA(12:0/20:3(5Z,8Z,11Z)-O(14R,15S)); PA(12:0/20:3(5Z,8Z,14Z)-O(11S,12R)); PA(12:0/20:3(6,8,11)-OH(5)); PA(12:0/20:3(8Z,11Z,14Z)-2OH(5,6)); PA(12:0/20:3(8Z,11Z,14Z)-O(5,6)); PA(12:0/20:4(5E,8Z,12Z,14Z)-OH(11R)); PA(12:0/20:4(5Z,7E,11Z,14Z)-OH(9)); PA(12:0/20:4(5Z,8Z,10E,14Z)-OH(12S)); PA(12:0/20:4(5Z,8Z,11Z,13E)+=O(15)); PA(12:0/20:4(5Z,8Z,11Z,13E)-OH(15S)); PA(12:0/20:4(5Z,8Z,11Z,14Z)-OH(16R)); PA(12:0/20:4(5Z,8Z,11Z,14Z)-OH(17)); PA(12:0/20:4(5Z,8Z,11Z,14Z)-OH(18R)); PA(12:0/20:4(5Z,8Z,11Z,14Z)-OH(19S)); PA(12:0/20:4(5Z,8Z,11Z,14Z)-OH(20)); PA(12:0/20:4(6E,8Z,11Z,13E)-2OH(5S,15S)); PA(12:0/20:4(6E,8Z,11Z,14Z)+=O(5)); PA(12:0/20:4(6E,8Z,11Z,14Z)-OH(5S)); PA(12:0/20:4(6Z,8E,10E,14Z)-2OH(5S,12R)); PA(12:0/20:4(7E,9E,11Z,13E)-3OH(5S,6R,15S)); PA(12:0/20:4(8Z,11Z,14Z,17Z)-2OH(5S,6R)); PA(12:0/20:5(5Z,8Z,10E,14Z,17Z)-OH(12)); PA(12:0/20:5(5Z,8Z,11Z,14Z,16E)-OH(18)); PA(12:0/20:5(5Z,8Z,11Z,14Z,16E)-OH(18R)); PA(12:0/20:5(6E,8Z,11Z,14Z,17Z)-OH(5)); PA(12:0/20:5(7Z,9Z,11E,13E,17Z)-3OH(5,6,15)); PA(12:0/22:5(4Z,7Z,10Z,13Z,19Z)-O(16,17)); PA(12:0/22:6(4Z,7Z,10Z,12E,16Z,19Z)-OH(14)); PA(12:0/22:6(4Z,7Z,10Z,13E,15E,19Z)-OH(17)); PA(12:0/22:6(4Z,7Z,11E,13Z,15E,19Z)-2OH(10S,17)); PA(12:0/22:6(4Z,8Z,10Z,13Z,16Z,19Z)-OH(7)); PA(12:0/22:6(5Z,7Z,10Z,13Z,16Z,19Z)-OH(4)); PA(12:0/22:6(5Z,8E,10Z,13Z,15E,19Z)-2OH(7S, 17S)); PA(12:0/5-iso PGF2VI); PA(12:0/6 keto-PGF1alpha); PA(12:0/LTE4); PA(12:0/PGD1); PA(12:0/PGD2); PA(12:0/PGE1); PA(12:0/PGE2); PA(12:0/PGF1alpha); PA(12:0/PGF2alpha); PA(12:0/PGJ2); PA(12:0/TXB2); PA(13:0/18:1(12Z)-2OH(9,10)); PA(13:0/18:1(12Z)-O(9S,10R)); PA(13:0/18:1(9Z)-O(12,13)); PA(13:0/18:2(10E,12Z)+=O(9)); PA(13:0/18:2(9Z,11E)+=O(13)); PA(13:0/18:3(10,12,15)-OH(9)); PA(13:0/18:3(9,11,15)-OH(13)); PA(13:0/20:3(5Z,11Z,14Z)-O(8,9)); PA(13:0/20:3(5Z,8Z,11Z)-O(14R,15S)); PA(13:0/20:3(5Z,8Z,14Z)-O(11S,12R)); PA(13:0/20:3(6,8,11)-OH(5)); PA(13:0/20:3(8Z,11Z,14Z)-2OH(5,6)); PA(13:0/20:3(8Z,11Z,14Z)-O(5,6)); PA(13:0/20:4(5E,8Z,12Z,14Z)-OH(11R)); PA(13:0/20:4(5Z,7E,11Z,14Z)-OH(9)); PA(13:0/20:4(5Z,8Z,10E,14Z)-OH(12S)); PA(13:0/20:4(5Z,8Z,11Z,13E)+=O(15)); PA(13:0/20:4(5Z,8Z,11Z,13E)-OH(15S)); PA(13:0/20:4(5Z,8Z,11Z,14Z)-OH(16R)); PA(13:0/20:4(5Z,8Z,11Z,14Z)-OH(17)); PA(13:0/20:4(5Z,8Z,11Z,14Z)-OH(18R)); PA(13:0/20:4(5Z,8Z,11Z,14Z)-OH(19S)); PA(13:0/20:4(5Z,8Z,11Z,14Z)-OH(20)); PA(13:0/20:4(6E,8Z,11Z,13E)-2OH(5S,15S)); PA(13:0/20:4(6E,8Z,11Z,14Z)+=O(5)); PA(13:0/20:4(6E,8Z,11Z,14Z)-OH(5S)); PA(13:0/20:4(6Z,8E,10E,14Z)-2OH(5S,12R)); PA(13:0/20:4(7E,9E,11Z,13E)-3OH(5S,6R,15S)); PA(13:0/20:4(8Z,11Z,14Z,17Z)-2OH(5S,6R)); PA(13:0/20:5(5Z,8Z,10E,14Z,17Z)-OH(12)); PA(13:0/20:5(5Z,8Z,11Z,14Z,16E)-OH(18)); PA(13:0/20:5(5Z,8Z,11Z,14Z,16E)-OH(18R)); PA(13:0/20:5(6E,8Z,11Z,14Z,17Z)-OH(5)); PA(13:0/20:5(7Z,9Z,11E,13E,17Z)-3OH(5,6,15)); PA(13:0/22:5(4Z,7Z,10Z,13Z,19Z)-O(16,17)); PA(13:0/22:6(4Z,7Z,10Z,12E,16Z,19Z)-OH(14)); PA(13:0/22:6(4Z,7Z,10Z,13E,15E,19Z)-OH(17)); PA(13:0/22:6(4Z,7Z,11E,13Z,15E,19Z)-2OH(10S,17)); PA(13:0/22:6(4Z,8Z,10Z,13Z,16Z,19Z)-OH(7)); PA(13:0/22:6(5Z,7Z,10Z,13Z,16Z,19Z)-OH(4)); PA(13:0/22:6(5Z,8E,10Z,13Z,15E,19Z)-2OH(7S, 17S)); PA(13:0/5-iso PGF2VI); PA(13:0/6 keto-PGF1alpha); PA(13:0/LTE4); PA(13:0/PGD1); PA(13:0/PGD2); PA(13:0/PGE1); PA(13:0/PGE2); PA(13:0/PGF1alpha); PA(13:0/PGF2alpha); PA(13:0/PGJ2); PA(13:0/TXB2); PA(14:0/18:1(12Z)-2OH(9,10)); PA(14:0/18:1(12Z)-O(9S,10R)); PA(14:0/18:1(9Z)-O(12,13)); PA(14:0/18:2(10E,12Z)+=O(9)); PA(14:0/18:2(9Z,11E)+=O(13)); PA(14:0/18:2(9Z,12Z)); PA(14:0/18:3(10,12,15)-OH(9)); PA(14:0/18:3(6Z,9Z,12Z)); PA(14:0/18:3(9,11,15)-OH(13)); PA(14:0/18:3(9Z,12Z,15Z)); PA(14:0/18:4(6Z,9Z,12Z,15Z)); PA(14:0/20:0); PA(14:0/20:2(11Z,14Z)); PA(14:0/20:3(5Z,11Z,14Z)-O(8,9)); PA(14:0/20:3(5Z,8Z,11Z)); PA(14:0/20:3(5Z,8Z,11Z)-O(14R,15S)); PA(14:0/20:3(5Z,8Z,14Z)-O(11S,12R)); PA(14:0/20:3(6,8,11)-OH(5)); PA(14:0/20:3(8Z,11Z,14Z)); PA(14:0/20:3(8Z,11Z,14Z)-2OH(5,6)); PA(14:0/20:3(8Z,11Z,14Z)-O(5,6)); PA(14:0/20:4(5E,8Z,12Z,14Z)-OH(11R)); PA(14:0/20:4(5Z,7E,11Z,14Z)-OH(9)); PA(14:0/20:4(5Z,8Z,10E,14Z)-OH(12S)); PA(14:0/20:4(5Z,8Z,11Z,13E)+=O(15)); PA(14:0/20:4(5Z,8Z,11Z,13E)-OH(15S)); PA(14:0/20:4(5Z,8Z,11Z,14Z)); PA(14:0/20:4(5Z,8Z,11Z,14Z)-OH(16R)); PA(14:0/20:4(5Z,8Z,11Z,14Z)-OH(17)); PA(14:0/20:4(5Z,8Z,11Z,14Z)-OH(18R)); PA(14:0/20:4(5Z,8Z,11Z,14Z)-OH(19S)); PA(14:0/20:4(5Z,8Z,11Z,14Z)-OH(20)); PA(14:0/20:4(6E,8Z,11Z,13E)-2OH(5S,15S)); PA(14:0/20:4(6E,8Z,11Z,14Z)+=O(5)); PA(14:0/20:4(6E,8Z,11Z,14Z)-OH(5S)); PA(14:0/20:4(6Z,8E,10E,14Z)-2OH(5S,12R)); PA(14:0/20:4(7E,9E,11Z,13E)-3OH(5S,6R,15S)); PA(14:0/20:4(8Z,11Z,14Z,17Z)); PA(14:0/20:4(8Z,11Z,14Z,17Z)-2OH(5S,6R)); PA(14:0/20:5(5Z,8Z,10E,14Z,17Z)-OH(12)); PA(14:0/20:5(5Z,8Z,11Z,14Z,16E)-OH(18)); PA(14:0/20:5(5Z,8Z,11Z,14Z,16E)-OH(18R)); PA(14:0/20:5(5Z,8Z,11Z,14Z,17Z)); PA(14:0/20:5(6E,8Z,11Z,14Z,17Z)-OH(5)); PA(14:0/20:5(7Z,9Z,11E,13E,17Z)-3OH(5,6,15)); PA(14:0/22:0); PA(14:0/22:1(13Z)); PA(14:0/22:2(13Z,16Z)); PA(14:0/22:4(7Z,10Z,13Z,16Z)); PA(14:0/22:5(4Z,7Z,10Z,13Z,16Z)); PA(14:0/22:5(4Z,7Z,10Z,13Z,19Z)-O(16,17)); PA(14:0/22:5(7Z,10Z,13Z,16Z,19Z)); PA(14:0/22:6(4Z,7Z,10Z,12E,16Z,19Z)-OH(14)); PA(14:0/22:6(4Z,7Z,10Z,13E,15E,19Z)-OH(17)); PA(14:0/22:6(4Z,7Z,10Z,13Z,16Z,19Z)); PA(14:0/22:6(4Z,7Z,11E,13Z,15E,19Z)-2OH(10S,17)); PA(14:0/22:6(4Z,8Z,10Z,13Z,16Z,19Z)-OH(7)); PA(14:0/22:6(5Z,7Z,10Z,13Z,16Z,19Z)-OH(4)); PA(14:0/22:6(5Z,8E,10Z,13Z,15E,19Z)-2OH(7S, 17S)); PA(14:0/24:0); PA(14:0/24:1(15Z)); PA(14:0/5-iso PGF2VI); PA(14:0/6 keto-PGF1alpha); PA(14:0/LTE4); PA(14:0/PGD1); PA(14:0/PGD2); PA(14:0/PGE1); PA(14:0/PGE2); PA(14:0/PGF1alpha); PA(14:0/PGF2alpha); PA(14:0/PGJ2); PA(14:0/TXB2); PA(14:1(9Z)/14:0); PA(14:1(9Z)/18:1(12Z)-2OH(9,10)); PA(14:1(9Z)/18:1(12Z)-O(9S,10R)); PA(14:1(9Z)/18:1(9Z)-O(12,13)); PA(14:1(9Z)/18:2(10E,12Z)+=O(9)); PA(14:1(9Z)/18:2(9Z,11E)+=O(13)); PA(14:1(9Z)/18:2(9Z,12Z)); PA(14:1(9Z)/18:3(10,12,15)-OH(9)); PA(14:1(9Z)/18:3(6Z,9Z,12Z)); PA(14:1(9Z)/18:3(9,11,15)-OH(13)); PA(14:1(9Z)/18:3(9Z,12Z,15Z)); PA(14:1(9Z)/18:4(6Z,9Z,12Z,15Z)); PA(14:1(9Z)/20:2(11Z,14Z)); PA(14:1(9Z)/20:3(5Z,11Z,14Z)-O(8,9)); PA(14:1(9Z)/20:3(5Z,8Z,11Z)); PA(14:1(9Z)/20:3(5Z,8Z,11Z)-O(14R,15S)); PA(14:1(9Z)/20:3(5Z,8Z,14Z)-O(11S,12R)); PA(14:1(9Z)/20:3(6,8,11)-OH(5)); PA(14:1(9Z)/20:3(8Z,11Z,14Z)); PA(14:1(9Z)/20:3(8Z,11Z,14Z)-2OH(5,6)); PA(14:1(9Z)/20:3(8Z,11Z,14Z)-O(5,6)); PA(14:1(9Z)/20:4(5E,8Z,12Z,14Z)-OH(11R)); PA(14:1(9Z)/20:4(5Z,7E,11Z,14Z)-OH(9)); PA(14:1(9Z)/20:4(5Z,8Z,10E,14Z)-OH(12S)); PA(14:1(9Z)/20:4(5Z,8Z,11Z,13E)+=O(15))